One subsystem of AGORA2 Staphylococcus lugdunensis M23590, a genome-scale metabolic model of Staphylococcus lugdunensis M23590, version 2.01: 3 reactions and 9 genes.

1. Superoxide Dismutase, EC 1.15.1.1
   2 H+ + 2 superoxide => Hydrogen peroxide + O2  (cytosol)
   Genes: HMPREF0790_RS01390

2. hydrogen peroxide reductase (thioredoxin), EC 1.11.1.7
   Hydrogen peroxide + Reduced thioredoxin => 2 H2O + Oxidized thioredoxin  (cytosol)
   Genes: HMPREF0790_RS08000 or WP_002461397.1 or HMPREF0790_RS04610 or HMPREF0790_RS04630 or HMPREF0790_RS03225 or HMPREF0790_RS11505

3. Hydrogen-Peroxide:Hydrogen-Peroxide Oxidoreductase Ec:1.11.1.6
   2 Hydrogen peroxide => 2 H2O + O2  (cytosol)
   Genes: (HMPREF0790_RS02405 or WP_002459213.1) or (WP_002459213.1 or HMPREF0790_RS02405)

Subsystem: ROS detoxification